Glutathione metabolism in Staphylococcus aureus M0478
Subsystem of AGORA2 Staphylococcus aureus M0478, a genome-scale metabolic model of Staphylococcus aureus M0478, version 2.01. It holds 6 reactions and 4 genes.

1. (5-Glutamyl)-peptide:amino-acid 5-glutamyltransferase (5GLUP5T1), EC 2.3.2.2
   L-3-Cyanoalanine + L-glutamate + proton <-> gamma-Glutamyl-beta-cyanoalanine + Water  (cytosol)
   Genes: U19_RS04530

2. (5-Glutamyl)-peptide:amino-acid 5-glutamyltransferase (5GLUP5T2), EC 2.3.2.2
   L-3-Cyanoalanine + L-glutamate + 2 proton -> gamma-Glutamyl-3-aminopropiononitrile + Carbon dioxide + Water  (cytosol)
   Genes: U19_RS04530

3. Alanyl Aminopeptidase (Cys-Gly) (AMPTASECG), EC 3.4.11.1, 3.4.11.2, 3.4.11.23, 3.4.13.-, 3.4.13.18
   L-cysteinylglycine + Water -> L-cysteine + Glycine  (cytosol)
   Genes: U19_RS13240 or U19_RS08020 or U19_RS11335

4. Gamma-Glutamylcysteine Synthetase (GLUCYS), EC 6.3.2.2
   ATP + L-cysteine + L-glutamate -> ADP + gamma-L-Glutamyl-L-cysteine + proton + hydrogenphosphate  (cytosol)

5. Glutathione Synthetase (GTHS), EC 6.3.2.3
   ATP + gamma-L-Glutamyl-L-cysteine + Glycine -> ADP + Reduced glutathione + proton + hydrogenphosphate  (cytosol)

6. Gamma-glutamyltransferase (GGTA), EC 2.3.2.2
   L-cysteinylglycine + L-glutamate -> Reduced glutathione + Water  (cytosol)
   Genes: U19_RS04530